One subsystem of 1408268.58 (emmamglass/PATHGENN), a genome-scale metabolic model of Corynebacterium ulcerans FRC58: 12 reactions and 16 genes.
The model file names no subsystems; reactions are grouped by the subsystem or pathway that their identifiers have in BiGG, VMH, KEGG or MetaCyc, so a group may be only a fragment of its pathway.
Gene identifiers with a prefix, such as cun:Cul210932_0688, appear to be sequence matches in KEGG and can belong to other species.

- Methacrylyl-CoA + H2O <=> (S)-3-Hydroxyisobutyryl-CoA in the cytosol. (S)-3-Hydroxyisobutyryl-CoA hydro-lyase (EC 4.2.1.17), encoded by cun:Cul210932_0688 or cuq:Cul210931_0734 or dex:HWD60_13890.
- 2-methyl-3-hydroxy-butyryl-CoA <=> Tiglyl-CoA + H2O in the cytosol. Unsaturated Acyl-Coa Hydratase (EC 4.2.1.17), encoded by cun:Cul210932_0688 or cuq:Cul210931_0734 or dex:HWD60_13890.
- (2R)-3-hydroxy-2-methylpropanoate + NAD <=> NADH + (2S)-2-methyl-3-oxopropanoate + H+ in the cytosol. 3-Hydroxy-2-methylpropanoate:NAD+ oxidoreductase (EC 1.1.1.31, 1.1.1.35), encoded by cus:CulFRC11_0199 or blut:EW640_11700 or cun:Cul210932_0340.
- L-methylmalonyl-CoA <=> Succinyl-CoA in the cytosol. (R)-Methylmalonyl-Coa Coa-Carbonylmutase (EC 5.4.99.2), encoded by cul:CULC22_01139 or cuc:CULC809_01125.
- Propionyl-CoA + ATP + H2CO3 => D-methylmalonyl-CoA + ADP + Phosphate + H+ in the cytosol. Propionyl-Coa Carboxylase (EC 6.4.1.3), encoded by cul:CULC22_00542 or cuc:CULC809_00525 or cul:CULC22_00541 or cue:CULC0102_2177.
- L-methylmalonyl-CoA <=> D-methylmalonyl-CoA in the cytosol. Methylmalonyl-Coa Epimerase (EC 5.1.99.1), encoded by cul:CULC22_00915.
- L-Valine + 2-Oxoglutarate <=> L-Glutamate + 3-Methyl-2-oxobutanoate in the cytosol. Valine Transaminase (EC 2.6.1.42, 2.6.1.6), encoded by cuq:Cul210931_1507.
- L-Isoleucine + 2-Oxoglutarate <=> L-Glutamate + 3MOP in the cytosol. Isoleucine Transaminase (EC 2.6.1.42), encoded by cuq:Cul210931_1507.
- L-Leucine + 2-Oxoglutarate <=> 4MOP + L-Glutamate in the cytosol. BRANCHED-CHAINAMINOTRANSFERLEU-RXN (EC 2.6.1.42, 2.6.1.6, 2.6.1.67), encoded by cuq:Cul210931_1507.
- L-3-Amino-isobutyrate + 2-Oxoglutarate <=> 3-Oxo-2-methylpropanoate + L-Glutamate in the cytosol. L-3-Amino-isobutanoate:2-oxoglutarate aminotransferase (EC 2.6.1.22), encoded by cue:CULC0102_2307.
- Isovaleryl-CoA + FAD <=> FADH2 + Dimethylacryloyl-CoA in the cytosol. Isovaleryl-Coa Dehydrogenase (EC 1.3.8.4, 1.3.99.10, 1.3.99.3), encoded by boz:DBV39_08730.
- Dimethylacryloyl-CoA + H2O <=> 3-Hydroxyisovaleryl-CoA in the cytosol. Enoyl-Coa Hydratase, 3-Hydroxyisovaleryl-Coa Forming (EC 4.2.1.17), encoded by cun:Cul210932_0688 or cuq:Cul210931_0734 or dex:HWD60_13890.

Genes: cun:Cul210932_0688, cuq:Cul210931_0734, dex:HWD60_13890, cus:CulFRC11_0199, blut:EW640_11700, cun:Cul210932_0340, cul:CULC22_01139, cuc:CULC809_01125, cul:CULC22_00542, cuc:CULC809_00525, cul:CULC22_00541, cue:CULC0102_2177, cuq:Cul210931_1507, cul:CULC22_00915, boz:DBV39_08730, cue:CULC0102_2307

Subsystem: Valine, leucine and isoleucine degradation